adenine and adenosine salvage II in Limosilactobacillus reuteri
Subsystem of I49 (AGStecher/OMM12-Resource), a genome-scale metabolic model of Limosilactobacillus reuteri. It holds 6 reactions and 5 genes.

1. Adenosine ribohydrolase, EC 3.2.2.1
   H2O + Adenosine → Adenine + D-Ribose  (cytosol)
   Genes: QQR14079_1 or QQR14814_1 or QQR15487_1

2. AMP:diphosphate phospho-D-ribosyltransferase, EC 2.4.2.7
   PRPP + Adenine → PPi + H+ + AMP  (cytosol)
   Genes: QQR14934_1

3. Adenosine ribohydrolase, EC 3.2.2.1
   H2O + Adenosine ⇌ Adenine + beta-D-Ribofuranose  (cytosol)
   Genes: QQR14079_1 or QQR14814_1 or QQR15487_1

4. GMP:diphosphate 5-phospho-alpha-D-ribosyltransferase, EC 2.4.2.7
   PRPP + Guanine → PPi + H+ + GMP  (cytosol)
   Genes: QQR14285_1 or QQR14934_1

5. 1-(5'-Phosphoribosyl)-5-amino-4-imidazolecarboxamide:pyrophosphate phosphoribosyltransferase, EC 2.4.2.7
   PRPP + 5-Amino-4-imidazolecarboxyamide → PPi + H+ + AICAR  (cytosol)
   Genes: QQR14934_1

6. adenine phosphoribosyltransferase, EC 2.4.2.7
   PPi + H+ + AICAR ⇌ PRPP + C04051  (cytosol)
   Genes: QQR14934_1

Genes: QQR14934_1, QQR14285_1, QQR14079_1, QQR14814_1, QQR15487_1